1316408.3 (emmamglass/PATHGENN): Glyoxylate and dicarboxylate metabolism
Organism: Streptococcus sp. HSISM1
6 reactions and 12 genes.
The model file names no subsystems; reactions are grouped by the subsystem or pathway that their identifiers have in BiGG, VMH, KEGG or MetaCyc, so a group may be only a fragment of its pathway.
Identifiers like hdl:HALDL1_14705 are KEGG genes, often of other species, which seem to stand in for this genome's matching genes.

reaction | equation | compartment | EC | gene rule | PMID
rxn32194_c: Formyltetrahydrofolate Hydrolase | H2O + 10-Formyltetrahydrofolate <=> Formate + H+ + Tetrahydrofolate | cytosol | 3.5.1.10 | hdl:HALDL1_14705 | -
rxn19763_c: Aminomethyltransferase | Glycine + Tetrahydrofolate + NAD <=> NH3 + 5-10-Methylenetetrahydrofolate + NADH + CO2 | cytosol | 1.4.4.2, 1.8.1.4, 2.1.2.10 | stra:ATM98_02440 | -
rxn35247_c: Phosphoglycolate Phosphatase, Glyoxysomal | 2-Phosphoglycolate + H2O => Glycolate + Phosphate | cytosol | 3.1.3.18 | scf:Spaf_2090 or orn:DV701_13055 or stc:str0217 or scp:HMPREF0833_11345 or din:Selin_1739 or selt:BCS37_05660 or psab:PSAB_17015 | -
rxn34231_c: (S)-2-Hydroxy-Acid Oxidase | O2 + Glycolate => Glyoxalate + H2O2 | cytosol | 1.1.3.15 | bts:Btus_1991 | -
rxn31381_c: CAT | 2 H2O2 => 2 H2O + O2 | cytosol | 1.11.1.21, 1.11.1.6 | rsa:RSal33209_0845 | -
rxn16825_c: (2S)-ethylmalonyl-CoA epimerase | Ethylmalonyl-CoA <=> (2R)-ethylmalonyl-CoA | cytosol | 5.1.99.1 | atm:ANT_02700 | -

Genes: stra:ATM98_02440, hdl:HALDL1_14705, scf:Spaf_2090, orn:DV701_13055, stc:str0217, scp:HMPREF0833_11345, din:Selin_1739, selt:BCS37_05660, psab:PSAB_17015, rsa:RSal33209_0845, atm:ANT_02700, bts:Btus_1991